One subsystem of filtered-Reactions.tbl (DriesClose/Validation-PaRMMoSaHN), a genome-scale metabolic model of an organism or community that the file does not name: 24 reactions and 1 gene.

1. 2,5-dioxopentanoate:NADP+ 5-oxidoreductase, EC 1.2.1.3, 1.1.1.70
   H2O + NADP + 2,5-Dioxopentanoate <-> 2 H+ + 2-Oxoglutarate + NADPH  (cytosol)
   Genes: OCPOBL_10960

2. Acetaldehyde:NAD+ oxidoreductase, EC 1.2.1.3, 1.1.1.70
   H2O + NAD + Acetaldehyde -> 2 H+ + NADH + Acetate  (cytosol)
   Genes: OCPOBL_10960

3. 3-aminopropanal:NAD+ oxidoreductase, EC 1.2.1.3, 1.1.1.70
   2 H+ + NADH + beta-Alanine <-> H2O + NAD + 3-Aminopropanal  (cytosol)
   Genes: OCPOBL_10960

4. D-Glyceraldehyde:NAD+ oxidoreductase, EC 1.2.1.3, 1.1.1.70
   H2O + NAD + D-Glyceraldehyde -> 2 H+ + NADH + Glycerate  (cytosol)
   Genes: OCPOBL_10960

5. 4-Aminobutyraldehyde:NAD+ oxidoreductase, EC 1.2.1.3, 1.1.1.70
   H2O + NADP + 4-Aminobutanal -> 2 H+ + NADPH + GABA  (cytosol)
   Genes: OCPOBL_10960

6. 4-aminobutanal:NAD+ 1-oxidoreductase, EC 1.2.1.3, 1.1.1.70
   H2O + NAD + 4-Aminobutanal -> 2 H+ + NADH + GABA  (cytosol)
   Genes: OCPOBL_10960

7. Indole-3-acetaldehyde:NAD+ oxidoreductase, EC 1.2.1.3, 1.1.1.70
   H2O + NAD + Indoleacetaldehyde <-> 2 H+ + NADH + Indoleacetate  (cytosol)
   Genes: OCPOBL_10960

8. 2-Propyn-1-al:NAD+ oxidoreductase, EC 1.2.1.3, 1.1.1.70
   H2O + NAD + 2-Propyn-1-al <-> 2 H+ + NADH + Propynoate  (cytosol)
   Genes: OCPOBL_10960

9. D-Glucuronolactone:NAD+ oxidoreductase, EC 1.2.1.3, 1.1.1.70
   2 H2O + NAD + Glucurone -> 3 H+ + NADH + D-Glucarate  (cytosol)
   Genes: OCPOBL_10960

10. 4-Trimethylammoniobutanal:NAD+ 1-oxidoreductase, EC 1.2.1.3, 1.1.1.70
   H2O + NAD + 4-Trimethylammoniobutanal <-> 2 H+ + NADH + gamma-butyrobetaine  (cytosol)
   Genes: OCPOBL_10960

11. 3,4-Dihydroxyphenylacetaldehyde:NAD+ oxidoreductase, EC 1.2.1.3, 1.1.1.70
   H2O + NAD + Protocatechuatealdehyde <-> 2 H+ + NADH + Homoprotocatechuate  (cytosol)
   Genes: OCPOBL_10960

12. (S)-Methylmalonate semialdehyde:NAD+ oxidoreductase, EC 1.2.1.3, 1.1.1.70
   H2O + NAD + 3-Oxo-2-methylpropanoate <-> 2 H+ + NADH + Methylmalonate  (cytosol)
   Genes: OCPOBL_10960

13. Imidazole acetaldehyde:NAD+ oxidoreductase, EC 1.2.1.3, 1.1.1.70
   H2O + NAD + Imidazole acetaldehyde <-> 2 H+ + NADH + 4-Imidazoleacetate  (cytosol)
   Genes: OCPOBL_10960

14. 3alpha,7alpha-Dihydroxy-5beta-cholestan-26-al:NAD+ oxidoreductase, EC 1.2.1.3, 1.1.1.70
   H2O + NAD + 3alpha,7alpha-Dihydroxy-5beta-cholestan-26-al <-> 2 H+ + NADH + 3alpha,7alpha-Dihydroxy-5beta-cholestanate  (cytosol)
   Genes: OCPOBL_10960

15. 3,4-Dihydroxymandelaldehyde:NAD+ oxidoreductase, EC 1.2.1.3, 1.1.1.70
   H2O + NAD + 3,4-Dihydroxymandelaldehyde <-> 2 H+ + NADH + Dihydroxymandelic acid  (cytosol)
   Genes: OCPOBL_10960

16. 3-Methoxy-4-hydroxyphenylglycolaldehyde:NAD+ oxidoreductase, EC 1.2.1.3, 1.1.1.70
   H2O + NAD + 3-Methoxy-4-hydroxyphenylglycolaldehyde <-> 2 H+ + NADH + Vanillylmandelic acid  (cytosol)
   Genes: OCPOBL_10960

17. 5-Hydroxyindoleacetaldehyde:NAD+ oxidoreductase, EC 1.2.1.3, 1.1.1.70
   H2O + NAD + 5-Hydroxyindoleacetaldehyde <-> 2 H+ + NADH + 5-Hydroxyindoleacetate  (cytosol)
   Genes: OCPOBL_10960

18. N4-Acetylaminobutanal:NAD+ oxidoreductase, EC 1.2.1.3, 1.1.1.70
   H2O + NAD + N4-Acetylaminobutanal <-> 2 H+ + NADH + 4-Acetamidobutanoate  (cytosol)
   Genes: OCPOBL_10960

19. Chloroacetaldehyde:NAD+ oxidoreductase, EC 1.2.1.3, 1.1.1.70
   H2O + NAD + 2-Chloroethanal <-> 2 H+ + NADH + Chloroacetic acid  (cytosol)
   Genes: OCPOBL_10960

20. Aldehyde:NAD+ oxidoreductase, EC 1.2.1.3, 1.1.1.70
   H2O + NAD + Perillaldehyde <-> 2 H+ + NADH + Perillic acid  (cytosol)
   Genes: OCPOBL_10960

21. 1-octanal dehydrogenase (NAD+), EC 1.2.1.3, 1.1.1.70
   H2O + NAD + octanal <-> 2 H+ + NADH + octanoate  (cytosol)
   Genes: OCPOBL_10960

22. aldehyde dehydrogenase, putative / antiquitin, putative, EC 1.2.1.3, 1.1.1.70
   H2O + NADP + Acetaldehyde -> 2 H+ + NADPH + Acetate  (cytosol)
   Genes: OCPOBL_10960

23. 3-Butyn-1-al:NAD+ oxidoreductase, EC 1.2.1.3, 1.1.1.70
   H2O + NAD + 3-Butyn-1-al <-> 2 H+ + NADH + 3-Butynoate  (cytosol)
   Genes: OCPOBL_10960

24. ALDEHYDE DEHYDROGENASE, EC 1.2.1.3, 1.1.1.70
   H2O + NAD + 2-Oxopropanal -> Pyruvate + 2 H+ + NADH  (cytosol)
   Genes: OCPOBL_10960

Subsystem: histamine degradation